# De Novo Triacylglycerol Biosynthesis TG(20:3(5Z,8Z,11Z)/22:0/22:4(7Z,10Z,13Z,16Z)) (SMP0023076, PW023951)

Organism: Homo sapiens
Category: Metabolite Pathway / Metabolic

## Description
A triglyceride (TG, triacylglycerol, TAG, or triacylglyceride) is an ester derived from glycerol and three fatty acids. Triglycerides are the main constituents of body fat in humans and other animals, as well as vegetable fat. They are also present in the blood to enable the bidirectional transference of adipose fat and blood glucose from the liver, and are a major component of human skin oils. (Wikipedia) De novo biosynthesis of triglycerides is also known as the phosphatidic acid pathway, and it is mainly associated with the liver and adipose tissue. All membrane-localized enzymes are coloured dark green in the image. First, dihydroxyacetone phosphate (or glycerone phosphate) from glycolysis is used by the cytosolic enzyme glycerol-3-phosphate dehydrogenase [NAD(+)] to synthesize sn-glycerol 3-phosphate. Second, the mitochondrial outer membrane enzyme glycerol-3-phosphate acyltransferase esterifies an acyl-group to the sn-1 position of sn-glycerol 3-phosphate to form 1-acyl-sn-glycerol 3-phosphate (lysophosphatidic acid or LPA). The next three steps are localized to the endoplasmic reticulum membrane. The enzyme 1-acyl-sn-glycerol-3-phosphate acyltransferase converts LPA into phosphatidic acid (1,2-diacyl-sn-glycerol 3-phosphate) by esterifying an acyl-group to the sn-2 position of the glycerol backbone. Next, magnesium-dependent phosphatidate phosphatase catalyzes the conversion of phosphatidic acid into diacylglycerol. Last, the enzyme diacylglycerol O-acyltransferase synthesizes triacylglycerol from diacylglycerol and a fatty acyl-CoA.

## Reactions and transport
1. NADH + Dihydroxyacetone phosphate + Hydrogen Ion => NAD + Glycerol 3-phosphate; catalysed by Glycerol-3-phosphate dehydrogenase [NAD(+)], cytoplasmic (GPD1)
2. Meadoyl-CoA + Glycerol 3-phosphate => Coenzyme A + LPA(20:3(5Z,8Z,11Z)/0:0); catalysed by Glycerol-3-phosphate acyltransferase 1, mitochondrial (GPAM)
3. Docosanoyl-CoA + LPA(20:3(5Z,8Z,11Z)/0:0) => Coenzyme A + PA(20:3(5Z,8Z,11Z)/22:0); catalysed by 1-acyl-sn-glycerol-3-phosphate acyltransferase alpha (AGPAT1)
4. Water + PA(20:3(5Z,8Z,11Z)/22:0) => Phosphate + DG(20:3(5Z,8Z,11Z)/22:0/0:0); catalysed by Phosphatidate phosphatase LPIN1 (LPIN1)
5. Adrenoyl-CoA + DG(20:3(5Z,8Z,11Z)/22:0/0:0) => Coenzyme A + TG(20:3(5Z,8Z,11Z)/22:0/22:4(7Z,10Z,13Z,16Z)); catalysed by Diacylglycerol O-acyltransferase 1 (DGAT1)

## Linked pathways
Glycolysis via Dihydroxyacetone phosphate

## Proteins
Glycerol-3-phosphate acyltransferase 1, mitochondrial (GPAM, Q9HCL2); Glycerol-3-phosphate dehydrogenase [NAD(+)], cytoplasmic (GPD1, P21695); 1-acyl-sn-glycerol-3-phosphate acyltransferase alpha (AGPAT1, Q99943); Diacylglycerol O-acyltransferase 1 (DGAT1, O75907); Phosphatidate phosphatase LPIN1 (LPIN1, Q14693)

## Metabolites
Adrenoyl-CoA; Coenzyme A; DG(20:3(5Z,8Z,11Z)/22:0/0:0); Dihydroxyacetone phosphate; Docosanoyl-CoA; Glycerol 3-phosphate; Hydrogen Ion; LPA(20:3(5Z,8Z,11Z)/0:0); Meadoyl-CoA; NAD; NADH; PA(20:3(5Z,8Z,11Z)/22:0); Phosphate; TG(20:3(5Z,8Z,11Z)/22:0/22:4(7Z,10Z,13Z,16Z)); Water

## References
PMID 18238778, PMID 21873652, PMID 16214399, PMID 8944226, PMID 24549054, PMID 7772607, PMID 14702039, PMID 17974005